SRR9222417.asm1 (Gibbons-Lab/2021_microbiome_course_data): Pantothenate and CoA biosynthesis
Organism: an organism or community that the file does not name
3 reactions and 1 gene.
The model file names no subsystems; reactions are grouped by the subsystem or pathway that their identifiers have in BiGG, VMH, KEGG or MetaCyc, so a group may be only a fragment of its pathway.

1. 2-dehydropantoate formaldehyde-lyase (3-methyl-2-oxobutanoate-forming), EC 2.1.2.11, 4.1.2.12
   2-Dehydropantoate <-> 3-Methyl-2-oxobutanoate + Formaldehyde  (cytosol)

2. ACPPD
   H2O + Holo[acp] -> Apo[acp] + 2 H+ + Pantetheine 4'-phosphate  (cytosol)
   Genes: k141_35_87

3. HACPS
   Apo[acp] + Coenzyme A -> Holo[acp] + Adenosine 3',5'-bisphosphate  (cytosol)